One subsystem of v4.1.2 (Halion1/dFBA-Y.lipo), a genome-scale metabolic model of Yarrowia lipolytica: 102 reactions and 98 genes.

reaction | equation | compartment | EC | gene rule | PMID
acetyl-CoA synthetase | acetate + ATP + CoA -> acetyl-CoA + AMP + diphosphate | mitochondrion | 6.2.1.1 | YALI0F05962g | -
acetyl-CoA C-acetyltransferase | 2 acetyl-CoA -> acetoacetyl-CoA + CoA | mitochondrion | 2.3.1.9 | YALI0B08536g or YALI0E11099g | -
citrate synthase | acetyl-CoA + H2O + oxaloacetate -> citrate + CoA + H+ | mitochondrion | 2.3.3.1 | YALI0E00638g or YALI0E02684g | 9140965
citrate to cis-aconitate(3-) | citrate <-> cis-aconitate + H2O | mitochondrion | 4.2.1.3 | YALI0D09361g or YALI0E14949g | 21623372
cis-aconitate(3-) to isocitrate | cis-aconitate + H2O <-> isocitrate | mitochondrion | 4.2.1.3 | YALI0D09361g or YALI0E14949g | 21623372
isocitrate dehydrogenase (NAD+) | isocitrate + NAD -> 2-oxoglutarate + CO2 + NADH | mitochondrion | 1.1.1.41 | YALI0D06303g or (YALI0E05137g and YALI0D06303g) or YALI0E05137g | 1644826
L-alanine transaminase | 2-oxoglutarate + L-alanine <-> L-glutamate + pyruvate | mitochondrion | 2.6.1.2 | YALI0D06325g | -
aspartate transaminase | L-glutamate + oxaloacetate -> 2-oxoglutarate + L-aspartate | mitochondrion | 2.6.1.1 | YALI0B02178g or YALI0F29337g | 1482685
L-erythro-4-hydroxyglutamate:2-oxoglutarate aminotransferase | 2-oxoglutarate + erythro-4-hydroxy-L-glutamic acid -> L-glutamate + 4-hydroxy-2-oxoglutarate | mitochondrion | 2.6.1.1 | YALI0B02178g or YALI0F29337g | -
oxoglutarate dehydrogenase (lipoamide) | 2-oxoglutarate + H+ + lipoamide -> CO2 + S(8)-succinyldihydrolipoamide | mitochondrion | 1.2.4.2, 1.8.1.4, 2.3.1.61 | YALI0E16929g and YALI0D20768g and YALI0E33517g | 10224250
oxoglutarate dehydrogenase (dihydrolipoamide S-succinyltransferase) | CoA + S(8)-succinyldihydrolipoamide -> dihydrolipoamide + succinyl-CoA | mitochondrion | 1.2.4.2, 1.8.1.4, 2.3.1.61 | YALI0E16929g and YALI0D20768g and YALI0E33517g | 2178788
glycine-cleavage complex (lipoamide) | dihydrolipoamide + NAD -> H+ + lipoamide + NADH | mitochondrion | 1.2.4.2, 1.4.4.2, 1.8.1.4, 2.1.2.10, 2.3.1.61 | YALI0E00242g and YALI0F02849g and YALI0D20768g and YALI0A09856g | -
glycine-cleavage complex (lipoamide) | H+ + L-glycine + lipoamide -> CO2 + S(8)-aminomethyldihydrolipoamide | mitochondrion | 1.4.4.2, 1.8.1.4, 2.1.2.10 | YALI0E00242g and YALI0F02849g and YALI0D20768g and YALI0A09856g | -
glycine-cleavage system (lipoamide) | S(8)-aminomethyldihydrolipoamide + THF -> 5,10-methylenetetrahydrofolate + ammonium + dihydrolipoamide | mitochondrion | 1.4.4.2, 1.8.1.4, 2.1.2.10 | YALI0E00242g and YALI0F02849g and YALI0D20768g and YALI0A09856g | -
glycine hydroxymethyltransferase | L-serine + THF <-> 5,10-methylenetetrahydrofolate + H2O + L-glycine | mitochondrion | 2.1.2.1 | YALI0D22484g or YALI0E16346g | 22672422, 8852837
glycine cleavage system | L-glycine + NAD + THF -> 5,10-methylenetetrahydrofolate + ammonium + CO2 + NADH | mitochondrion | 1.4.4.2, 1.8.1.4, 2.1.2.10 | YALI0E00242g and YALI0F02849g and YALI0D20768g and YALI0A09856g | -
glycine-cleavage complex (lipoylprotein) | H+ + L-glycine + lipoylprotein -> CO2 + S(8)-aminomethyldihydrolipoylprotein | mitochondrion | 1.4.4.2, 1.8.1.4, 2.1.2.10 | YALI0E00242g and YALI0F02849g and YALI0D20768g and YALI0A09856g | -
glycine-cleavage complex (lipoylprotein) | S(8)-aminomethyldihydrolipoylprotein + THF -> 5,10-methylenetetrahydrofolate + ammonium + dihydrolipoylprotein | mitochondrion | 1.4.4.2, 1.8.1.4, 2.1.2.10 | YALI0E00242g and YALI0F02849g and YALI0D20768g and YALI0A09856g | -
glycine-cleavage complex (lipoylprotein) | dihydrolipoylprotein + NAD -> H+ + lipoylprotein + NADH | mitochondrion | 1.4.4.2, 1.8.1.4, 2.1.2.10 | YALI0E00242g and YALI0F02849g and YALI0D20768g and YALI0A09856g | -
succinate-CoA ligase (ADP-forming) | ADP + phosphate + succinyl-CoA -> ATP + CoA + succinate | mitochondrion | 6.2.1.5 | YALI0D04741g and YALI0E24013g | 9874242
succinate dehydrogenase (ubiquinone-6) | succinate + ubiquinone-6 <-> fumarate + ubiquinol-6 | mitochondrion | 1.3.5.1 | YALI0A14784g and YALI0D11374g and YALI0E29667g and YALI0D23397g | 9929002
fumarase | fumarate + H2O <-> (S)-malate | mitochondrion | 4.2.1.2 | YALI0C06776g | 9627400
malate dehydrogenase | (S)-malate + NAD <-> H+ + NADH + oxaloacetate | mitochondrion | 1.1.1.37 | YALI0D16753g or YALI0E14190g | 9175438
2-methylcitrate synthase | H2O + oxaloacetate + propionyl-CoA -> 2-methylcitrate + CoA + H+ | mitochondrion | 2.3.3.1 | YALI0E00638g or YALI0E02684g | 16332871
malic enzyme (NAD) | (S)-malate + NAD -> CO2 + NADH + pyruvate | mitochondrion | 1.1.1.38 | YALI0E18634g | 9603875, 15491864, 22851014
pyruvate dehydrogenase | CoA + NAD + pyruvate -> acetyl-CoA + CO2 + NADH | mitochondrion | 1.2.4.1, 1.8.1.4, 2.3.1.12 | YALI0E27005g and YALI0F20702g and YALI0D20768g and YALI0B09845g and YALI0D23683g | 8433986
malic enzyme (NADP) | (S)-malate + NADP(+) -> CO2 + NADPH + pyruvate | mitochondrion | 1.1.1.38 | YALI0E18634g | 9603875, 15491864, 22851014
isocitrate dehydrogenase | isocitrate + NADP(+) -> 2-oxoglutarate + CO2 + NADPH | mitochondrion | 1.1.1.42 | YALI0F04095g | 1989987, 8099357
acetyl-CoA synthetase nuclear | ATP + CoA + acetate -> acetyl-CoA + AMP + diphosphate | nucleus | 6.2.1.1 | YALI0F05962g | 16857587
aldehyde dehydrogenase (2-methylbutanol, NAD) | 2-methylbutanal + H+ + NADH -> 2-methylbutanol + NAD | cytoplasm | 1.1.1.-, 1.1.1.1, 1.1.1.284 | YALI0A15147g or YALI0A16379g or YALI0D25630g or YALI0E07766g or YALI0E17787g or YALI0F09603g | 12702265
aldehyde dehydrogenase (2-phenylethanol, NAD) | H+ + NADH + phenylacetaldehyde -> 2-phenylethanol + NAD | cytoplasm | 1.1.1.-, 1.1.1.1, 1.1.1.284 | YALI0A15147g or YALI0A16379g or YALI0D25630g or YALI0E07766g or YALI0E17787g or YALI0F09603g | 12702265
aldehyde dehydrogenase (isoamyl alcohol, NAD) | 3-methylbutanal + H+ + NADH -> isoamylol + NAD | cytoplasm | 1.1.1.-, 1.1.1.1, 1.1.1.284 | YALI0A15147g or YALI0A16379g or YALI0D25630g or YALI0E07766g or YALI0E17787g or YALI0F09603g | 12702265
aldehyde dehydrogenase (isobutyl alcohol, NAD) | H+ + isobutyraldehyde + NADH -> isobutanol + NAD | cytoplasm | 1.1.1.-, 1.1.1.1, 1.1.1.284 | YALI0A15147g or YALI0A16379g or YALI0D25630g or YALI0E07766g or YALI0E17787g or YALI0F09603g | 12702265
aldehyde dehydrogenase (tryptophol, NAD) | H+ + indol-3-ylacetaldehyde + NADH -> NAD + tryptophol | cytoplasm | 1.1.1.-, 1.1.1.1, 1.1.1.284 | YALI0A15147g or YALI0A16379g or YALI0D25630g or YALI0E07766g or YALI0E17787g or YALI0F09603g | 12702265
catalase | 2 hydrogen peroxide -> 2 H2O + oxygen | cytoplasm | 1.11.1.6 | YALI0E34265g or YALI0E34749g or YALI0F30987g | 3536508
catalase | 2 hydrogen peroxide -> 2 H2O + oxygen | peroxisome | 1.11.1.6 | YALI0E34265g or YALI0E34749g or YALI0F30987g | 9931255
citrate to cis-aconitate(3-), cytoplasmic | citrate <-> cis-aconitate + H2O | cytoplasm | 4.2.1.3 | YALI0D09361g or YALI0E14949g | 15975908
cis-aconitate(3-) to isocitrate | cis-aconitate + H2O <-> isocitrate | cytoplasm | 4.2.1.3 | YALI0D09361g or YALI0E14949g | 15975908
isocitrate dehydrogenase (NADP) | isocitrate + NADP(+) -> 2-oxoglutarate + CO2 + NADPH | cytoplasm | 1.1.1.42 | YALI0F04095g | 9175438
aspartate transaminase | 2-oxoglutarate + L-aspartate <-> L-glutamate + oxaloacetate | cytoplasm | 2.6.1.1 | YALI0B02178g or YALI0F29337g | 1859361
phosphoserine transaminase | 3-phospho-hydroxypyruvate + L-glutamate -> 2-oxoglutarate + 3-phospho-serine | cytoplasm | 2.6.1.52 | YALI0F06468g | 8017107
L-erythro-4-hydroxyglutamate:2-oxoglutarate aminotransferase | 2-oxoglutarate + erythro-4-hydroxy-L-glutamic acid -> L-glutamate + 4-hydroxy-2-oxoglutarate | cytoplasm | 2.6.1.1 | YALI0B02178g or YALI0F29337g | -
phosphoserine phosphatase (L-serine) | 3-phospho-serine + H2O -> L-serine + phosphate | cytoplasm | 3.1.3.3 | YALI0B20438g | 1326413
glycine hydroxymethyltransferase | L-serine + THF <-> 5,10-methylenetetrahydrofolate + H2O + L-glycine | cytoplasm | 2.1.2.1 | YALI0D22484g or YALI0E16346g | 8852837
5,10-methylenetetrahydrofolate reductase (NADPH) | 5,10-methylenetetrahydrofolate + 2 H+ + NADPH -> 5-methyltetrahydrofolate + NADP(+) | cytoplasm | 1.5.1.20 | YALI0B00572g or YALI0B14465g | 21623372
glucose 6-phosphate dehydrogenase | D-glucose 6-phosphate + NADP(+) -> 6-O-phosphono-D-glucono-1,5-lactone + H+ + NADPH | cytoplasm | 1.1.1.49 | YALI0E22649g | 2269430
6-phosphogluconolactonase | 6-O-phosphono-D-glucono-1,5-lactone + H2O -> 6-phospho-D-gluconate + H+ | cytoplasm | 3.1.1.31 | YALI0C19085g or YALI0E11671g | 14454532
phosphogluconate dehydrogenase | 6-phospho-D-gluconate + NADP(+) -> CO2 + D-ribulose 5-phosphate + NADPH | cytoplasm | 1.1.1.44 | YALI0B15598g | 24626
ribose-5-phosphate isomerase | D-ribulose 5-phosphate <-> ribose-5-phosphate | cytoplasm | 5.3.1.6 | YALI0B06941g | 9763699
phosphoribosylpyrophosphate synthetase | ATP + ribose-5-phosphate -> AMP + H+ + PRPP | cytoplasm | 2.7.6.1 | (YALI0E32351g and YALI0B00836g) or (YALI0F25047g and YALI0B13552g) | 10212224
transketolase 1 | D-xylulose 5-phosphate + ribose-5-phosphate <-> glyceraldehyde 3-phosphate + sedoheptulose 7-phosphate | cytoplasm | 2.2.1.1 | YALI0E06479g | 8268320
fructose-bisphosphate aldolase | D-fructose 1,6-bisphosphate <-> dihydroxyacetone phosphate + glyceraldehyde 3-phosphate | cytoplasm | 4.1.2.13 | YALI0E26004g | 8435847
D-fructose 1-phosphate D-glyceraldehyde-3-phosphate-lyase | D-fructose 1-phosphate <-> D-glyceraldehyde + dihydroxyacetone phosphate | cytoplasm | 4.1.2.13 | YALI0E26004g | -
sedoheptulose 1,7-bisphosphate D-glyceraldehyde-3-phosphate-lyase | sedoheptulose 1,7-bisphosphate <-> D-erythrose 4-phosphate + dihydroxyacetone phosphate | cytoplasm | 4.1.2.13 | YALI0E26004g | -
transaldolase | glyceraldehyde 3-phosphate + sedoheptulose 7-phosphate <-> D-erythrose 4-phosphate + D-fructose 6-phosphate | cytoplasm | 2.2.1.2 | YALI0F15587g | 8300619
transketolase 2 | D-erythrose 4-phosphate + D-xylulose 5-phosphate <-> D-fructose 6-phosphate + glyceraldehyde 3-phosphate | cytoplasm | 2.2.1.1 | YALI0E06479g | -
glucose-6-phosphate isomerase | D-glucose 6-phosphate <-> D-fructose 6-phosphate | cytoplasm | 5.3.1.9 | YALI0F07711g | 8435847
phosphofructokinase | ATP + D-fructose 6-phosphate -> ADP + D-fructose 1,6-bisphosphate + H+ | cytoplasm | 2.7.1.11 | YALI0D16357g and YALI0D16357g | 3007939
fructose-bisphosphatase | D-fructose 1,6-bisphosphate + H2O -> D-fructose 6-phosphate + phosphate | cytoplasm | 3.1.3.11 | YALI0A15972g | -
glyceraldehyde-3-phosphate dehydrogenase | glyceraldehyde 3-phosphate + NAD + phosphate <-> 1,3-bisphospho-D-glycerate + H+ + NADH | cytoplasm | 1.2.1.12 | YALI0C06369g | 3905788
diphosphoglyceromutase | 1,3-bisphospho-D-glycerate <-> 2,3-bisphospho-D-glyceric acid + H+ | cytoplasm | 5.4.2.11 | YALI0B02728g | 6313356
phosphoglycerate kinase | 1,3-bisphospho-D-glycerate + ADP <-> 3-phosphoglycerate + ATP | cytoplasm | 2.7.2.3 | YALI0D12400g | 6347186
phosphoglycerate dehydrogenase | 3-phosphoglycerate + NAD -> 3-phospho-hydroxypyruvate + H+ + NADH | cytoplasm | 1.1.1.399, 1.1.1.95 | YALI0F09966g | 12525494
phosphoglycerate mutase | 3-phosphoglycerate <-> 2-phospho-D-glyceric acid | cytoplasm | 5.4.2.11 | YALI0B02728g | 3033435
enolase | 2-phospho-D-glyceric acid <-> H2O + phosphoenolpyruvate | cytoplasm | 4.2.1.11 | YALI0F16819g | 7520111
pyruvate kinase | ADP + H+ + phosphoenolpyruvate -> ATP + pyruvate | cytoplasm | 2.7.1.40 | YALI0F09185g | 6185493
pyruvate carboxylase | ATP + bicarbonate + pyruvate -> ADP + H+ + oxaloacetate + phosphate | cytoplasm | 6.4.1.1 | YALI0C24101g or YALI0E07271g | -
malate dehydrogenase, cytoplasmic | (S)-malate + NAD <-> H+ + NADH + oxaloacetate | cytoplasm | 1.1.1.37 | YALI0E14190g | 11914276
phosphoenolpyruvate carboxykinase | ATP + oxaloacetate -> ADP + CO2 + phosphoenolpyruvate | cytoplasm | 4.1.1.49 | YALI0C16995g | -
triose-phosphate isomerase | dihydroxyacetone phosphate <-> glyceraldehyde 3-phosphate | cytoplasm | 5.3.1.1 | YALI0F05214g | 6759603
phosphofructokinase (s7p) | ATP + sedoheptulose 7-phosphate -> ADP + H+ + sedoheptulose 1,7-bisphosphate | cytoplasm | 2.7.1.11 | YALI0D16357g and YALI0D16357g | -
sedoheptulose bisphosphatase | sedoheptulose 1,7-bisphosphate -> phosphate + sedoheptulose 7-phosphate | cytoplasm | 3.1.3.37 | YALI0D09229g | 21663798, 22672422
ribulose 5-phosphate 3-epimerase | D-ribulose 5-phosphate <-> D-xylulose 5-phosphate | cytoplasm | 5.1.3.1 | YALI0C11880g | 9032985
L-serine deaminase | L-serine -> ammonium + pyruvate | cytoplasm | 4.3.1.17, 4.3.1.19 | YALI0E10307g | 2194168
isocitrate lyase | isocitrate -> glyoxylate + succinate | cytoplasm | 4.1.3.1, 4.1.3.30 | YALI0C16885g or YALI0F31999g | -
alanine glyoxylate aminotransferase | glyoxylate + L-alanine -> L-glycine + pyruvate | cytoplasm | 2.6.1.44 | YALI0E16643g | -
malate synthase | acetyl-CoA + glyoxylate + H2O -> (S)-malate + CoA + H+ | cytoplasm | 2.3.3.9 | YALI0D19140g or YALI0E15708g | -
fumarase, cytoplasmic | fumarate + H2O <-> (S)-malate | cytoplasm | 4.2.1.2 | YALI0C06776g | 11585823, 20231875
cysteine synthase | hydrogen sulfide + O-acetyl-L-serine -> acetate + H+ + L-cysteine | cytoplasm | 2.5.1.47, 2.5.1.49 | YALI0D25168g | 21623372, 7765825
acetyl-CoA synthetase | acetate + ATP + CoA -> acetyl-CoA + AMP + diphosphate | cytoplasm | 6.2.1.1 | YALI0F05962g | 8910545
acetyl-CoA C-acetyltransferase | 2 acetyl-CoA -> acetoacetyl-CoA + CoA | cytoplasm | 2.3.1.9 | YALI0B08536g or YALI0E11099g | -
dihydroxyacetone kinase | ATP + glycerone -> ADP + dihydroxyacetone phosphate + H+ | cytoplasm | 2.7.1.28, 2.7.1.29 | YALI0E20691g or YALI0F09273g | -
hexokinase (D-fructose:ATP) | ATP + D-fructose -> ADP + D-fructose 6-phosphate + H+ | cytoplasm | 2.7.1.1 | YALI0B22308g | -
hexokinase (D-glucose:ATP) | ATP + D-glucose -> ADP + D-glucose 6-phosphate + H+ | cytoplasm | 2.7.1.1, 2.7.1.2 | YALI0B22308g or YALI0E15488g | 6394965
hexokinase (D-mannose:ATP) | ATP + D-mannose -> ADP + D-mannose 6-phosphate + H+ | cytoplasm | 2.7.1.1 | YALI0B22308g | -
isocitrate dehydrogenase (NADP+), peroxisomal | isocitrate + NADP(+) -> 2-oxoglutarate + CO2 + NADPH | peroxisome | 1.1.1.42 | YALI0F04095g | 9175438
aspartate transaminase | 2-oxoglutarate + L-aspartate <-> L-glutamate + oxaloacetate | peroxisome | 2.6.1.1 | YALI0B02178g or YALI0F29337g | 9288922
tyrosine transaminase | 3-(4-hydroxyphenyl)pyruvate + L-glutamate -> 2-oxoglutarate + L-tyrosine | peroxisome | 2.6.1.1 | YALI0B02178g or YALI0F29337g | -
L-erythro-4-hydroxyglutamate:2-oxoglutarate aminotransferase | 2-oxoglutarate + erythro-4-hydroxy-L-glutamic acid -> 4-hydroxy-2-oxoglutarate + L-glutamate | peroxisome | 2.6.1.1 | YALI0B02178g or YALI0F29337g | -
citrate synthase, peroxisomal | acetyl-CoA + H2O + oxaloacetate -> CoA + H+ + citrate | peroxisome | 2.3.3.16 | YALI0E00638g or YALI0E02684g | 10587442
malate dehydrogenase, peroxisomal | (S)-malate + NAD <-> H+ + NADH + oxaloacetate | peroxisome | 1.1.1.37 | YALI0D16753g or YALI0E14190g | 9175438
itaconate-CoA ligase (ADP-forming) | ATP + CoA + itaconate <-> ADP + itaconyl-CoA + phosphate | mitochondrion | 6.2.1.5 | YALI0D04741g and YALI0E24013g | 9874242
L-threonine deaminase | L-threonine -> 2-oxobutanoate + ammonium | cytoplasm | 4.3.1.17, 4.3.1.19 | YALI0E10307g | 1628804
L-threonine deaminase | L-threonine -> 2-oxobutanoate + ammonium | mitochondrion | 4.3.1.19 | YALI0D02497g | 3289762
malate synthase | acetyl-CoA + glyoxylate + H2O -> (S)-malate + CoA + H+ | peroxisome | 2.3.3.9 | YALI0D19140g or YALI0E15708g | 11846793
methylisocitrate lyase | (2S,3R)-3-hydroxybutane-1,2,3-tricarboxylic acid -> pyruvate + succinate | mitochondrion | 4.1.3.30 | YALI0C16885g or YALI0F31999g | 16332871
O-acetylhomoserine (thiol)-lyase | methanethiol + O-acetyl-L-homoserine -> acetate + H+ + L-methionine | cytoplasm | 2.5.1.47, 2.5.1.49 | YALI0D25168g | 15042590
O-acetylhomoserine (thiol)-lyase | hydrogen sulfide + O-acetyl-L-homoserine -> acetate + H+ + L-homocysteine | cytoplasm | 2.5.1.47, 2.5.1.49 | YALI0D25168g | 15042590
tetrahydrofolate aminomethyltransferase | 5,10-methenyl-THF + H2O -> 5-formyltetrahydrofolic acid + H+ | mitochondrion | 1.4.4.2, 1.8.1.4, 2.1.2.10 | YALI0E00242g and YALI0F02849g and YALI0D20768g and YALI0A09856g | -
formaldehyde dehydrogenase | formaldehyde + glutathione + NAD -> H+ + NADH + S-formylglutathione | cytoplasm | 1.1.1.-, 1.1.1.1, 1.1.1.284 | YALI0F09603g | -
S-formylglutathione hydralase | H2O + S-formylglutathione <-> formate + glutathione + H+ | cytoplasm | 3.1.2.12 | YALI0C20405g | -
formate dehydrogenase | formate + NAD -> CO2 + NADH | cytoplasm | 1.2.1.2 | YALI0A12353g or YALI0B19976g or YALI0B22506g or YALI0C08074g or YALI0C14344g or YALI0E14256g or YALI0E15840g or YALI0F13937g or YALI0F15983g or YALI0F28765g | -

Subsystem: Carbon metabolism